AGORA2 Ruminococcaceae nov ERR1022483: genome-scale metabolic model of Ruminococcaceae nov ERR1022483 (version 2.01)
AGORA2 reconstructs the metabolism of human-associated microbes: drafts from KBase/ModelSEED refined with the DEMETER pipeline (Heinken et al. 2023, PMID 36658342).

The model has 824 reactions, 800 metabolites and 490 genes. Metabolites by compartment: cytosol 710, extracellular space 90.

Subsystems (reactions, genes):
- Glycerophospholipid metabolism: 111, 11
- Exchange/demand reaction: 99, 107
- Transport, extracellular: 93, 51
- Fatty acid synthesis: 87, 8
- Nucleotide interconversion: 33, 22
- Cell wall biosynthesis: 28, 18
- Glycolysis/gluconeogenesis: 25, 23
- Valine, leucine, and isoleucine metabolism: 19, 11
- Peptide metabolism: 18, 3
- Folate metabolism: 17, 9
- NAD metabolism: 16, 9
- Ubiquinone and other terpenoid-quinone biosynthesis: 14, 1
- Arginine and proline metabolism: 13, 15
- Methionine and cysteine metabolism: 13, 13
- Pyruvate metabolism: 13, 13
- Pyrimidine synthesis: 13, 17
- Purine synthesis: 11, 10
- Terpenoid backbone biosynthesis: 11, 8
- CoA synthesis: 10, 7
- Glycine, serine, alanine, and threonine metabolism: 10, 9
- Histidine metabolism: 10, 12
- Phenylalanine metabolism: 10, 11
- Pentose phosphate pathway: 10, 10
- Vitamin B2 metabolism: 9, 6
- Vitamin B12 metabolism: 8, 2
- Aminosugar metabolism: 8, 10
- Tryptophan metabolism: 8, 7
- Vitamin B6 metabolism: 7, 6
- Purine catabolism: 7, 3
- Citric acid cycle: 7, 5
- Thiamine metabolism: 7, 10
- Alanine and aspartate metabolism: 6, 8
- Pyrimidine catabolism: 6, 7
- Urea cycle: 5, 4
- Glutamate metabolism: 5, 8
- Lysine metabolism: 4, 4
- Reactions with no subsystem: 4, 6
- Heme synthesis: 4, 4
- Cholesterol metabolism: 4, 3
- Galactose metabolism: 4, 5
- Starch and sucrose metabolism: 4, 5
- Propanoate metabolism: 3, 4
- Sulfur metabolism: 3, 5
- Unassigned: 3, 3
- Tyrosine metabolism: 3, 5
- Fatty acid oxidation: 2, 3
- Glutathione metabolism: 2, 3
- Fructose and mannose metabolism: 2, 3
- tRNA Charging: 2, 2
- Nucleotide salvage pathway: 2, 1
- Glyoxylate and dicarboxylate metabolism: 2, 5
- ROS detoxification: 2, 3
- Beta-alanine metabolism: 1, 1
- Biotin metabolism: 1, 3
- Tetrahydrobiopterin metabolism: 1, 1
- Miscellaneous: 1, 0
- Squalene and cholesterol synthesis: 1, 0
- Oxidative phosphorylation: 1, 1
- Nucleotide sugar metabolism: 1, 1